Pathway: Selenocompound metabolism - Yersinia pestis PBM19
KEGG pathway ypw00450
Organism: Yersinia pestis PBM19 (Prokaryotes > Bacteria > Enterobacteria > Yersinia)
Derived from the reference map by orthology, which does not show that the pathway is active here.
Class: Metabolism > Metabolism of other amino acids

## Reactions
* L-Selenocysteine => L-Alanine + Hydrogen selenide. L-Selenocysteine + Reduced acceptor <=> Hydrogen selenide + L-Alanine + Acceptor (R03599, EC 4.4.1.16). Catalysed by cysteine desulfurase / selenocysteine lyase: sufS (CH59_4235).
* Hydrogen selenide => Selenophosphoric acid. ATP + Hydrogen selenide + H2O <=> AMP + Selenophosphoric acid + Orthophosphate (R03595, EC 2.7.9.3). Catalysed by selenide, water dikinase: selD (CH59_3959).
* L-Seryl-tRNA(Sec) + Selenophosphoric acid => L-Selenocysteinyl-tRNA(Sec). L-Seryl-tRNA(Sec) + Selenophosphoric acid <=> L-Selenocysteinyl-tRNA(Sec) + Orthophosphate (R08219, EC 2.9.1.1). Catalysed by L-seryl-tRNA(Ser) seleniumtransferase: selA (CH59_2009).
* Selenate => Adenylyl selenate. ATP + Selenate <=> Diphosphate + Adenylyl selenate (R04929, EC 2.7.7.4). Catalysed by sulfate adenylyltransferase subunit 1: cysN (CH59_2684); sulfate adenylyltransferase subunit 2: cysD (CH59_2683).
* L-Selenocysteine => L-Selenocystathionine. O-Phosphorylhomoserine + L-Selenocysteine <=> L-Selenocystathionine + Orthophosphate (R04944, EC 2.5.1.48). Catalysed by cystathionine gamma-synthase: metB (CH59_2206).
* L-Selenocystathionine => Selenohomocysteine. L-Selenocystathionine + H2O <=> Selenohomocysteine + Ammonia + Pyruvate (R04941, EC 4.4.1.13). Catalysed by cysteine-S-conjugate beta-lyase: metC (CH59_1184), metC (CH59_1583); cysteine-S-conjugate beta-lyase: CH59_3062.
* Selenohomocysteine => L-Selenomethionine. Selenohomocysteine + 5-Methyltetrahydropteroyltri-L-glutamate <=> L-Selenomethionine + Tetrahydropteroyltri-L-glutamate (R09365, EC 2.1.1.13, 2.1.1.14). Catalysed by 5-methyltetrahydrofolate--homocysteine methyltransferase: metH (CH59_1634); 5-methyltetrahydropteroyltriglutamate--homocysteine methyltransferase: metE (CH59_1723).
* L-Selenomethionine => Selenomethionyl-tRNA(Met). ATP + L-Selenomethionine + tRNA(Met) <=> AMP + Diphosphate + Selenomethionyl-tRNA(Met) (R04773, EC 6.1.1.10). Catalysed by methionyl-tRNA synthetase: metG (CH59_316).
* L-Selenocysteine => L-Selenocystathionine. O-Succinyl-L-homoserine + L-Selenocysteine <=> L-Selenocystathionine + Succinate (R04946, EC 2.5.1.48). Catalysed by cystathionine gamma-synthase: metB.
* Selenite => Hydrogen selenide. Hydrogen selenide + 3 NADP+ + 3 H2O <=> Selenite + 3 NADPH + 5 H+ (R03596, EC 1.8.1.9). Catalysed by thioredoxin reductase (NADPH): trxB (CH59_468).
* Methylselenic acid => Methaneselenol. 2 NADPH + 2 H+ + Methylselenic acid <=> 2 NADP+ + 2 H2O + Methaneselenol (R09372, EC 1.8.1.9). Catalysed by thioredoxin reductase (NADPH): trxB.
